One subsystem of bin51.fa_assembly.RAST.mdl (vicru93/Community-scale-metabolic-modelling-in-AD), a genome-scale metabolic model of an organism or community that the file does not name: 16 reactions and 32 genes.
The model file names no subsystems; reactions are grouped by the subsystem or pathway that their identifiers have in BiGG, VMH, KEGG or MetaCyc, so a group may be only a fragment of its pathway.

reaction | equation | compartment | EC | gene rule | PMID
(R)-2,3-Dihydroxy-3-methylpentanoate:NADP+ oxidoreductase (isomerizing) | NADP + 2,3-Dihydroxy-3-methylvalerate ⇌ NADPH + H+ + (R)-3-Hydroxy-3-methyl-2-oxopentanoate | cytosol | 1.1.1.86 | bin51.fa_assembly.RAST.CDS.3777_mRNA and bin51.fa_assembly.RAST.CDS.3777 | -
(S)-2-Aceto-2-hydroxybutanoate:NADP+ oxidoreductase (isomerizing) | 2-Aceto-2-hydroxybutanoate ⇌ (R)-3-Hydroxy-3-methyl-2-oxopentanoate | cytosol | 5.4.99.3, 1.1.1.86 | bin51.fa_assembly.RAST.CDS.3777_mRNA and bin51.fa_assembly.RAST.CDS.3777 | -
L-Valine:pyruvate aminotransferase | Pyruvate + L-Valine ⇌ L-Alanine + 3-Methyl-2-oxobutanoate | cytosol | 2.6.1.66 | bin51.fa_assembly.RAST.CDS.1997_mRNA and bin51.fa_assembly.RAST.CDS.1997 | -
acetyl-CoA:3-methyl-2-oxobutanoate C-acetyltransferase (thioester-hydrolysing, carboxymethyl-forming) | H2O + Acetyl-CoA + 3-Methyl-2-oxobutanoate → CoA + H+ + 2-Isopropylmalate | cytosol | 2.3.3.13, 4.1.3.12 | bin51.fa_assembly.RAST.CDS.1597_mRNA and bin51.fa_assembly.RAST.CDS.4118 and bin51.fa_assembly.RAST.CDS.4118_mRNA and bin51.fa_assembly.RAST.CDS.1597 | -
2-Isopropylmalate hydro-lyase | 2-Isopropylmalate ⇌ H2O + 2-Isopropylmaleate | cytosol | 4.2.1.33 | (bin51.fa_assembly.RAST.CDS.4040_mRNA and bin51.fa_assembly.RAST.CDS.4040 and bin51.fa_assembly.RAST.CDS.2053_mRNA and bin51.fa_assembly.RAST.CDS.2053) or (bin51.fa_assembly.RAST.CDS.1866_mRNA and bin51.fa_assembly.RAST.CDS.1866) | -
3-Isopropylmalate hydro-lyase | 3-Isopropylmalate ⇌ H2O + 2-Isopropylmaleate | cytosol | 4.2.1.33 | bin51.fa_assembly.RAST.CDS.4040_mRNA and bin51.fa_assembly.RAST.CDS.2053 and bin51.fa_assembly.RAST.CDS.4040 and bin51.fa_assembly.RAST.CDS.1866 and bin51.fa_assembly.RAST.CDS.2053_mRNA and bin51.fa_assembly.RAST.CDS.1866_mRNA | -
3-Isopropylmalate:NAD+ oxidoreductase | NAD + 3-Isopropylmalate ⇌ NADH + H+ + 2-isopropyl-3-oxosuccinate | cytosol | 1.1.1.85 | bin51.fa_assembly.RAST.CDS.4039 and bin51.fa_assembly.RAST.CDS.4039_mRNA | -
2-Oxo-4-methyl-3-carboxypentanoate decarboxylation | H+ + 2-isopropyl-3-oxosuccinate → CO2 + 4MOP | cytosol | - | - | -
L-Isoleucine:NAD+ oxidoreductase(deaminating) | H2O + NAD + L-Isoleucine ⇌ NADH + NH3 + H+ + 3MOP | cytosol | 1.4.1.9 | bin51.fa_assembly.RAST.CDS.3050_mRNA and bin51.fa_assembly.RAST.CDS.3050 and bin51.fa_assembly.RAST.CDS.268 and bin51.fa_assembly.RAST.CDS.268_mRNA | -
(R)-2,3-Dihydroxy-3-methylpentanoate hydro-lyase | 2,3-Dihydroxy-3-methylvalerate → H2O + 3MOP | cytosol | 4.2.1.9 | bin51.fa_assembly.RAST.CDS.4044_mRNA and bin51.fa_assembly.RAST.CDS.4044 | -
(2R,3S)-3-methylmalate:NAD+ oxidoreductase | NADH + CO2 + 2-Oxobutyrate ⇌ NAD + D-erythro-3-Methylmalate | cytosol | 1.1.1.85 | bin51.fa_assembly.RAST.CDS.4039 and bin51.fa_assembly.RAST.CDS.4039_mRNA | -
(R)-2,3-Dihydroxy-3-methylbutanoate:NADP+ oxidoreductase (isomerizing) | NADP + 2,3-Dihydroxy-isovalerate ⇌ NADPH + H+ + 2-Oxo-3-hydroxyisovalerate | cytosol | 1.1.1.86 | bin51.fa_assembly.RAST.CDS.3777_mRNA and bin51.fa_assembly.RAST.CDS.3777 | -
rxn05109 | H2O + Pyruvate + Acetyl-CoA → CoA + H+ + D-Citramalate | cytosol | 2.3.1.182 | bin51.fa_assembly.RAST.CDS.3782 and bin51.fa_assembly.RAST.CDS.3782_mRNA | -
pyruvate:2-oxobutanoate acetaldehydetransferase (decarboxylating) | Pyruvate + H+ + 2-Oxobutyrate → CO2 + 2-Aceto-2-hydroxybutanoate | cytosol | 2.2.1.6 | bin51.fa_assembly.RAST.CDS.3779 and bin51.fa_assembly.RAST.CDS.2681_mRNA and bin51.fa_assembly.RAST.CDS.3780 and bin51.fa_assembly.RAST.CDS.2681 and bin51.fa_assembly.RAST.CDS.3780_mRNA and bin51.fa_assembly.RAST.CDS.2680 and bin51.fa_assembly.RAST.CDS.3779_mRNA and bin51.fa_assembly.RAST.CDS.2680_mRNA | -
pyruvate:pyruvate acetaldehydetransferase (decarboxylating) | 2 Pyruvate + H+ → CO2 + (2S)-2-hydroxy-2-methyl-3-oxobutanoate | cytosol | 2.2.1.6, 4.1.3.18 | bin51.fa_assembly.RAST.CDS.3779 and bin51.fa_assembly.RAST.CDS.2681_mRNA and bin51.fa_assembly.RAST.CDS.3780 and bin51.fa_assembly.RAST.CDS.2681 and bin51.fa_assembly.RAST.CDS.3780_mRNA and bin51.fa_assembly.RAST.CDS.2680 and bin51.fa_assembly.RAST.CDS.3779_mRNA and bin51.fa_assembly.RAST.CDS.2680_mRNA | -
(R)-2,3-Dihydroxy-3-methylbutanoate hydro-lyase | (2R)-2,3-dihydroxy-3-methylbutanoate → H2O + 3-Methyl-2-oxobutanoate | cytosol | 4.2.1.9 | bin51.fa_assembly.RAST.CDS.4044_mRNA and bin51.fa_assembly.RAST.CDS.4044 | -

Genes: bin51.fa_assembly.RAST.CDS.1597_mRNA, bin51.fa_assembly.RAST.CDS.4118, bin51.fa_assembly.RAST.CDS.4118_mRNA, bin51.fa_assembly.RAST.CDS.1597, bin51.fa_assembly.RAST.CDS.3777_mRNA, bin51.fa_assembly.RAST.CDS.3777, bin51.fa_assembly.RAST.CDS.1997_mRNA, bin51.fa_assembly.RAST.CDS.1997, bin51.fa_assembly.RAST.CDS.4040_mRNA, bin51.fa_assembly.RAST.CDS.2053, bin51.fa_assembly.RAST.CDS.4040, bin51.fa_assembly.RAST.CDS.1866, bin51.fa_assembly.RAST.CDS.2053_mRNA, bin51.fa_assembly.RAST.CDS.1866_mRNA, bin51.fa_assembly.RAST.CDS.4039, bin51.fa_assembly.RAST.CDS.4039_mRNA, bin51.fa_assembly.RAST.CDS.3050_mRNA, bin51.fa_assembly.RAST.CDS.3050, bin51.fa_assembly.RAST.CDS.268, bin51.fa_assembly.RAST.CDS.268_mRNA, bin51.fa_assembly.RAST.CDS.4044_mRNA, bin51.fa_assembly.RAST.CDS.4044, bin51.fa_assembly.RAST.CDS.3782, bin51.fa_assembly.RAST.CDS.3782_mRNA, bin51.fa_assembly.RAST.CDS.3779, bin51.fa_assembly.RAST.CDS.2681_mRNA, bin51.fa_assembly.RAST.CDS.3780, bin51.fa_assembly.RAST.CDS.2681, bin51.fa_assembly.RAST.CDS.3780_mRNA, bin51.fa_assembly.RAST.CDS.2680, bin51.fa_assembly.RAST.CDS.3779_mRNA, bin51.fa_assembly.RAST.CDS.2680_mRNA

Subsystem: Valine, leucine and isoleucine biosynthesis